Reactions with no subsystem in Synechocystis sp. PCC 6803 (part 1 of 2)
Subsystem of Synechocystis sp. PCC 6803_GCF_001318385.1.seed (wupeng1998/PEAR), a genome-scale metabolic model of Synechocystis sp. PCC 6803. It holds 227 reactions and 207 genes.

1. FACOAL160(ISO), EC 6.2.1.3
   ATP + CoA + fa6 -> PPi + AMP + fa6coa  (cytosol)
   Genes: WP_014407070.1

2. [Acyl-carrier-protein] acetyltransferase
   CoA + Myristoyl-ACP <-> Myristoyl-CoA + ACP  (cytosol)
   Genes: WP_010871898.1

3. stearyl-ACP:[acyl-carrier-protein] transferase, EC 2.3.1.3
   CoA + H+ + Octodecanoyl-ACP <-> strcoa + ACP  (cytosol)
   Genes: WP_010871898.1

4. stearoyl-1-acylglycerol-3-phosphate O-acyltransferase, EC 2.3.1.51
   1-octadecanoyl-sn-glycerol 3-phosphate + H+ + strcoa -> CoA + 1,2-dioctadecanoyl-sn-glycerol 3-phosphate  (cytosol)

5. CDP-diacylglycerol synthetase (n-C18:0), EC 2.7.7.41
   CTP + 1,2-dioctadecanoyl-sn-glycerol 3-phosphate -> PPi + H+ + CDP-1,2-dioctadecanoylglycerol  (cytosol)
   Genes: WP_010872218.1

6. Phosphatidylglycerol synthase (n-C18:0), EC 2.7.8.5
   Glycerol-3-phosphate + CDP-1,2-dioctadecanoylglycerol <-> CMP + Phosphatidylglycerophosphate dioctadecanoyl  (cytosol)
   Genes: WP_010873088.1

7. phosphatidylglycerol phosphate phosphatase (n-C18:0), EC 3.1.3.27
   H2O + Phosphatidylglycerophosphate dioctadecanoyl -> Phosphate + H+ + Phosphatidylglycerol dioctadecanoyl  (cytosol)

8. GramNegativeBiomass
   0.031 DNA + 0.563 Protein + 0.21 mRNA + 0.00280458 CoA + 0.00280458 ACP + 0.00280458 NAD + 0.00280458 NADP + 0.00280458 K+ + 0.00280458 Mg + 0.00280458 fe3 + 0.00280458 Ca2+ + 0.00280458 Cl- + 0.00280458 Co2+ + 0.00280458 Cu2+ + 0.00280458 FAD + 0.00280458 Fe2+ + 0.00280458 Mn2+ + 0.00280458 Sulfate + 0.00280458 Zn2+ + 0.00280458 Pyridoxal phosphate + 0.00280458 Riboflavin + 0.00280458 S-Adenosyl-L-methionine + 0.00280458 10-Formyltetrahydrofolate + 0.00280458 Tetrahydrofolate + 0.00280458 5-Methyltetrahydrofolate + 0.00280458 GSH + 0.00280458 Heme + 0.00280458 Siroheme + 0.00280458 Spermidine + 0.00280458 Putrescine + 0.00280458 TPP + 0.00280458 Ubiquinone-8 + 0.00280458 2-Demethylmenaquinone 8 + 0.00280458 Menaquinone 8 + 0.00280458 Calomide + 0.00280458 BIOT + 0.00280458 UDP-N-acetylglucosamine + 0.00280458 FMN + 0.0311018 Stearoylcardiolipin (B. subtilis) + 0.0311018 Phosphatidylglycerol dioctadecanoyl + 0.0311018 phosphatidylethanolamine dioctadecanoyl + 0.0250024 core oligosaccharide lipid A + 0.0250024 Bactoprenyl diphosphate + 0.0250024 Peptidoglycan polymer (n subunits) + 40 ATP + 40 H2O -> 0.00280458 apo-ACP + 39.9972 Phosphate + 0.00280458 Dimethylbenzimidazole + 0.00280458 Cobinamide + 0.0250024 Peptidoglycan polymer (n-1 subunits) + 40 ADP + 40 H+ + Biomass  (cytosol)

9. Peptidoglycan subunit synthesis
   Undecaprenyl-diphospho-N-acetylmuramoyl--N-acetylglucosamine-L-ala-D-glu-meso-2-6-diaminopimeloyl-D-ala-D-ala + Peptidoglycan polymer (n-1 subunits) <-> Bactoprenyl diphosphate + Peptidoglycan polymer (n subunits)  (cytosol)
   Genes: WP_010872930.1 or WP_010871874.1 or WP_010873436.1

10. stearoyl-cardiolipin synthase
   2 Phosphatidylglycerol dioctadecanoyl -> Glycerol + Stearoylcardiolipin (B. subtilis)  (cytosol)

11. Phosphatidylserine syntase (n-C18:0), EC 2.7.8.8
   L-Serine + CDP-1,2-dioctadecanoylglycerol -> CMP + 2 H+ + phosphatidylserine dioctadecanoyl  (cytosol)

12. Phosphatidylserine decarboxylase (n-C18:0), EC 4.1.1.65
   phosphatidylserine dioctadecanoyl + 2 H+ -> CO2 + phosphatidylethanolamine dioctadecanoyl  (cytosol)

13. acyl-[acyl-carrier-protein] synthetase  (n-C16:1), EC 6.2.1.20
   ATP + ACP + hexadecenoate -> PPi + AMP + 2 H+ + Hexadecenoyl-ACP  (cytosol)
   Genes: WP_010871942.1

14. laurate-[acyl-carrier-protein] ligase, EC 6.2.1.20
   ATP + ddca + ACP -> PPi + AMP + H+ + Dodecanoyl-ACP  (cytosol)
   Genes: WP_010871942.1

15. glycerol-3-phosphate acyltransferase (C12:0), EC 2.3.1.15
   Glycerol-3-phosphate + Dodecanoyl-ACP -> ACP + 1-dodecanoyl-sn-glycerol 3-phosphate  (cytosol)
   Genes: WP_010871942.1

16. acyl-[acyl-carrier-protein] synthetase  (n-C14:1), EC 6.2.1.20
   ATP + ACP + tetradecenoate -> PPi + AMP + 2 H+ + Tetradecenoyl-ACP  (cytosol)
   Genes: WP_010871942.1

17. glycerol-3-phosphate acyltransferase (C14:1), EC 2.3.1.15
   2 H+ + Glycerol-3-phosphate + Tetradecenoyl-ACP -> ACP + 1-tetradec-7-enoyl-sn-glycerol 3-phosphate  (cytosol)
   Genes: WP_010871942.1

18. aminopeptidase, EC 3.4.13.18
   H2O + gly-asp-L <-> Glycine + L-Aspartate  (cytosol)
   Genes: WP_285891542.1 or WP_014407121.1 or WP_014407121.1 or WP_010873705.1 or WP_010873693.1 or WP_010873918.1

19. Gly-Phe aminopeptidase, EC 3.4.11.2
   H2O + Gly-Phe <-> Glycine + L-Phenylalanine  (cytosol)
   Genes: WP_285891542.1 or WP_014407121.1 or WP_014407121.1 or WP_010873705.1 or WP_010873693.1 or WP_010873918.1

20. aminopeptidase, EC 3.4.13.18
   H2O + L-alanylglycine <-> Glycine + L-Alanine  (cytosol)
   Genes: WP_285891542.1 or WP_014407121.1 or WP_014407121.1 or WP_010873705.1 or WP_010873693.1 or WP_010873918.1

21. Gly-Try aminopeptidase, EC 3.4.11.2
   H2O + Gly-Tyr <-> Glycine + L-Tyrosine  (cytosol)
   Genes: WP_285891542.1 or WP_014407121.1 or WP_014407121.1 or WP_010873705.1 or WP_010873693.1 or WP_010873918.1

22. aminopeptidase, EC 3.4.13.18
   H2O + Gly-Gln <-> Glycine + L-Glutamine  (cytosol)
   Genes: WP_285891542.1 or WP_014407121.1 or WP_014407121.1 or WP_010873705.1 or WP_010873693.1 or WP_010873918.1

23. Gly-Cys aminopeptidase, EC 3.4.11.2
   H2O + Gly-Cys <-> Glycine + L-Cysteine  (cytosol)
   Genes: WP_285891542.1 or WP_014407121.1 or WP_014407121.1 or WP_010873705.1 or WP_010873693.1 or WP_010873918.1

24. methionyl aminopeptidase
   H2O + gly-glu-L <-> L-Glutamate + Glycine  (cytosol)
   Genes: WP_285891542.1 or WP_014407121.1 or WP_014407121.1 or WP_010873705.1 or WP_010873693.1 or WP_010873918.1

25. 10-Formyltetrahydrofolate:L-glutamate ligase (ADP-forming), EC 6.3.2.12, 6.3.2.17
   ATP + L-Glutamate + 10-Formyltetrahydrofolate -> ADP + Phosphate + H+ + 10-Formyl-THF-L-glutamate  (cytosol)
   Genes: WP_010872528.1 and WP_010872528.1

26. methionyl aminopeptidase
   H2O + ala-L-glu-L <-> L-Glutamate + L-Alanine  (cytosol)
   Genes: WP_285891542.1 or WP_014407121.1 or WP_014407121.1 or WP_010873705.1 or WP_010873693.1 or WP_010873918.1

27. gamma-glutamyltranspeptidase family protein, EC 2.3.2.2
   L-Glutamate + H+ + L-3-Cyanoalanine -> H2O + CO2 + gamma-Glutamyl-3-aminopropiononitrile  (cytosol)
   Genes: WP_010872892.1

28. Protein synthesis (B. subtilis)
   0.388589 L-Glutamate + 0.904338 Glycine + 0.759012 L-Alanine + 0.506271 L-Lysine + 0.356206 L-Aspartate + 0.437557 L-Arginine + 0.388589 L-Glutamine + 0.318295 L-Serine + 0.226677 L-Methionine + 0.0837204 L-Tryptophan + 0.274066 L-Phenylalanine + 0.21404 L-Tyrosine + 0.135058 L-Cysteine + 0.665814 L-Leucine + 0.140587 L-Histidine + 0.326983 L-Proline + 0.356206 L-Asparagine + 0.624744 L-Valine + 0.374372 L-Threonine + 0.428869 L-Isoleucine <-> Protein + 7.91 H2O  (cytosol)
   Genes: WP_041425930.1 or WP_010872049.1 or WP_010872046.1 or (WP_010873401.1 and WP_010872113.1 and WP_256363830.1 and WP_010873446.1 and WP_010873737.1 and WP_010873045.1 and WP_010872047.1 and WP_010871976.1 and WP_010872981.1 and WP_010871964.1 and WP_010872772.1 and WP_010873397.1 and WP_010873571.1 and WP_010873349.1 and WP_010873787.1 and WP_010871957.1 and WP_010871951.1 and WP_010872537.1 and WP_010871972.1 and WP_010871662.1 and WP_010873350.1 and WP_010871975.1 and WP_010872940.1 and WP_010872228.1 and WP_010871952.1 and WP_010871979.1 and WP_010874104.1 and WP_010871796.1 and WP_010874057.1 and WP_010871969.1 and WP_014407113.1 and WP_010872863.1 and WP_010872796.1 and WP_010872330.1 and WP_010871977.1 and WP_010874017.1 and WP_014407080.1 and WP_010872175.1 and WP_010871962.1 and WP_010872052.1 and WP_010871978.1 and WP_010871931.1 and WP_010873736.1 and WP_010873146.1 and WP_010871973.1 and WP_010873528.1 and WP_010871997.1 and WP_010871970.1 and WP_010873131.1 and WP_010872048.1 and WP_010871965.1 and WP_010873584.1 and WP_010874068.1 and WP_010871966.1 and WP_010872311.1 and WP_010871958.1 and WP_010872943.1 and WP_010873010.1 and WP_010871512.1 and WP_010871963.1 and WP_010871954.1 and WP_010873531.1 and WP_010873656.1 and WP_010871950.1 and WP_010871496.1 and WP_010872944.1 and WP_010873555.1 and WP_010871956.1 and WP_010871974.1 and WP_010871856.1 and WP_010871971.1 and WP_010872980.1 and WP_010871968.1) or WP_010872903.1

29. methionyl aminopeptidase
   H2O + ala-L-Thr-L <-> L-Alanine + L-Threonine  (cytosol)
   Genes: WP_285891542.1 or WP_014407121.1 or WP_014407121.1 or WP_010873705.1 or WP_010873693.1 or WP_010873918.1

30. aminopeptidase, EC 3.4.13.18
   H2O + Ala-Gln <-> L-Alanine + L-Glutamine  (cytosol)
   Genes: WP_285891542.1 or WP_014407121.1 or WP_014407121.1 or WP_010873705.1 or WP_010873693.1 or WP_010873918.1

31. aminopeptidase, EC 3.4.13.18
   H2O + ala-L-asp-L <-> L-Alanine + L-Aspartate  (cytosol)
   Genes: WP_285891542.1 or WP_014407121.1 or WP_014407121.1 or WP_010873705.1 or WP_010873693.1 or WP_010873918.1

32. aminopeptidase, EC 3.4.13.18
   H2O + Ala-His <-> L-Alanine + L-Histidine  (cytosol)
   Genes: WP_285891542.1 or WP_014407121.1 or WP_014407121.1 or WP_010873705.1 or WP_010873693.1 or WP_010873918.1

33. methionyl aminopeptidase
   H2O + H+ + met-L-ala-L <-> L-Alanine + L-Methionine  (cytosol)
   Genes: WP_285891542.1 or WP_014407121.1 or WP_014407121.1 or WP_010873705.1 or WP_010873693.1 or WP_010873918.1

34. UDP-N-acetylmuramate-alanine ligase
   ATP + L-Alanine + UDP-MurNAc -> H2O + ADP + Phosphate + UDP-N-acetylmuramoyl-L-alanine  (cytosol)

35. aminopeptidase, EC 3.4.13.18
   H2O + Gly-Met <-> Glycine + L-Methionine  (cytosol)
   Genes: WP_285891542.1 or WP_014407121.1 or WP_014407121.1 or WP_010873705.1 or WP_010873693.1 or WP_010873918.1

36. Gly-Leu aminopeptidase, EC 3.4.11.2
   H2O + Gly-Leu <-> Glycine + L-Leucine  (cytosol)
   Genes: WP_285891542.1 or WP_014407121.1 or WP_014407121.1 or WP_010873705.1 or WP_010873693.1 or WP_010873918.1

37. methionyl aminopeptidase
   H2O + gly-asn-L <-> Glycine + L-Asparagine  (cytosol)
   Genes: WP_285891542.1 or WP_014407121.1 or WP_014407121.1 or WP_010873705.1 or WP_010873693.1 or WP_010873918.1

38. thiazole phosphate synthesis
   ATP + L-Tyrosine + L-Cysteine + 1-deoxy-D-xylulose5-phosphate -> 4-Hydroxy-benzylalcohol + H2O + CO2 + PPi + AMP + L-Alanine + 2 H+ + 4-Methyl-5--2-phosphoethyl-thiazole  (cytosol)

39. 4-hydroxy-benzyl-alcohol dehydrogenase
   NAD + 4-Hydroxy-benzylalcohol -> NADH + H+ + p-Hydroxybenzaldehyde  (cytosol)

40. O-Succinylbenzoyl-CoA 1,4-dihydroxy-2-naphthoate-lyase, EC 4.1.3.36
   Succinylbenzoyl-CoA -> CoA + 1-4-Dihydroxy-2-naphthoate  (cytosol)
   Genes: WP_010872165.1

41. 1-tetradecanoyl-sn-glycerol 3-phosphate O-acyltransferase (n-C14:0), EC 2.3.1.51
   H+ + Myristoyl-ACP + 1-tetradecanoyl-sn-glycerol 3-phosphate -> ACP + 1,2-ditetradecanoyl-sn-glycerol 3-phosphate  (cytosol)
   Genes: WP_010873224.1 or WP_010871704.1

42. CDP-diacylglycerol synthetase (n-C14:0), EC 2.7.7.41
   CTP + 1,2-ditetradecanoyl-sn-glycerol 3-phosphate -> PPi + H+ + CDP-1,2-ditetradecanoylglycerol  (cytosol)
   Genes: WP_010872218.1

43. Phosphatidylglycerol synthase (n-C14:0), EC 2.7.8.5
   Glycerol-3-phosphate + CDP-1,2-ditetradecanoylglycerol <-> CMP + Phosphatidylglycerophosphate ditetradecanoyl  (cytosol)
   Genes: WP_010873088.1

44. L-Serine hydro-lyase (adding homocysteine), EC 4.2.1.22
   L-Serine + Homocysteine <-> H2O + Cystathionine  (cytosol)
   Genes: WP_010871292.1

45. diacylglycerol kinase (n-C14:1), EC 2.7.1.107
   ATP + 1,2-Diacyl-sn-glycerol ditetradec-7-enoyl -> ADP + 1,2-ditetradec-7-enoyl-sn-glycerol 3-phosphate  (cytosol)
   Genes: WP_010873505.1

46. CDP-diacylglycerol synthetase (n-C14:1), EC 2.7.7.41
   CTP + 1,2-ditetradec-7-enoyl-sn-glycerol 3-phosphate -> PPi + H+ + CDP-1,2-ditetradec-7-enoylglycerol  (cytosol)
   Genes: WP_010872218.1

47. Phosphatidylglycerol synthase (n-C14:1), EC 2.7.8.5
   Glycerol-3-phosphate + CDP-1,2-ditetradec-7-enoylglycerol <-> CMP + Phosphatidylglycerophosphate ditetradec-7-enoyl  (cytosol)
   Genes: WP_010873088.1

48. anteisoheptadecanoyl-Diacylglycerol kinase, EC 2.7.1.107
   ATP + 1,2-Dianteisoheptadecanoyl-sn-glycerol <-> ADP + 1,2-dianteisoheptadecanoyl-sn-glycerol 3-phosphate  (cytosol)
   Genes: WP_010873505.1

49. anteisoheptadecanoyl-phosphatidate cytidylyltransferase, EC 2.7.7.41
   CTP + 1,2-dianteisoheptadecanoyl-sn-glycerol 3-phosphate -> PPi + H+ + CDP-1,2-dianteisoheptadecanoylglycerol  (cytosol)
   Genes: WP_010872218.1

50. anteisoheptadecanoyl-CDPdiacylglycerol:sn-glycerol-3-phosphate 3-phosphatidyltransferase, EC 2.7.8.5
   Glycerol-3-phosphate + CDP-1,2-dianteisoheptadecanoylglycerol <-> CMP + Dianteisoheptadecanoylphosphatidylglycerophosphate  (cytosol)
   Genes: WP_010873088.1

51. 6-methyl-trans-oct-2-enoyl-ACP:NAD+ oxidoreductase (A-specific), EC 1.3.1.0
   NADH + H+ + 6-methyl-trans-oct-2-enoyl-ACP -> NAD + 6-methyl-octanoyl-ACP  (cytosol)
   Genes: WP_014407072.1

52. 5-methyl-3-hydroxy-hexanoyl-ACP hydro-lyase, EC 4.2.1.0
   5-methyl-3-hydroxy-hexanoyl-ACP <-> H2O + 5-methyl-trans-hex-2-enoyl-ACP  (cytosol)
   Genes: WP_010872534.1

53. 5-methyl-trans-hex-2-enoyl-ACP:NAD+ oxidoreductase (A-specific), EC 1.3.1.0
   NADH + H+ + 5-methyl-trans-hex-2-enoyl-ACP -> NAD + 5-methyl-hexanoyl-ACP  (cytosol)
   Genes: WP_014407072.1

54. NADH dehydrogenase (menaquinone-8 & 0 protons), EC 1.6.5.3
   NADH + H+ + Menaquinone 8 -> NAD + Menaquinol 8  (cytosol)
   Genes: WP_014407163.1 or WP_010872417.1

55. 7-methyl-3-hydroxy-octanoyl-ACP hydro-lyase, EC 4.2.1.0
   7-methyl-3-hydroxy-octanoyl-ACP <-> H2O + 7-methyl-trans-oct-2-enoyl-ACP  (cytosol)
   Genes: WP_010872534.1

56. 7-methyl-trans-oct-2-enoyl-ACP:NAD+ oxidoreductase (A-specific), EC 1.3.1.0
   NADH + H+ + 7-methyl-trans-oct-2-enoyl-ACP -> NAD + 7-methyl-octanoyl-ACP  (cytosol)
   Genes: WP_014407072.1

57. 12-methyl-trans-tetra-dec-2-enoyl-ACP:NAD+ oxidoreductase (A-specific), EC 1.3.1.0
   NADH + H+ + 12-methyl-trans-tetra-dec-2-enoyl-ACP -> NAD + 12-methyl-tetra-decanoyl-ACP  (cytosol)
   Genes: WP_014407072.1

58. dihydroorotic acid (menaquinone-8), EC 1.3.3.1
   S-Dihydroorotate + Menaquinone 8 -> Orotate + Menaquinol 8  (cytosol)
   Genes: WP_010874109.1

59. ATP:L-selenomethione S-adenosyltransferase, EC 2.5.1.6
   H2O + ATP + Selenomethionine -> Phosphate + PPi + H+ + Se-Adenosylselenomethionine  (cytosol)
   Genes: WP_010871517.1

60. NAD kinase (dTTP), EC 2.7.1.23
   NAD + TTP -> NADP + H+ + dTDP  (cytosol)
   Genes: WP_010872647.1 or WP_010873153.1

61. palmitoyl-lipoteichoic acid synthesis (n=24), linked, N-acetylglucosamine substituted, EC 2.7.8.-
   24 UDP-N-acetylglucosamine + Palmitoyllipoteichoic acid (n=24), linked, unsubstituted <-> 24 UDP + Palmitoyllipoteichoic acid (n=24), linked, N-acetyl-D-glucosamine  (cytosol)
   Genes: WP_010871595.1

62. methionyl aminopeptidase
   H2O + gly-pro-L -> Glycine + L-Proline  (cytosol)
   Genes: WP_285891542.1 or WP_014407121.1 or WP_014407121.1 or WP_010873705.1 or WP_010873693.1 or WP_010873918.1

63. proline oxidase, EC 1.5.1.2
   L-Proline + Ubiquinone-8 -> H+ + 1-Pyrroline-5-carboxylate + Ubiquinol-8  (cytosol)
   Genes: WP_010872989.1

64. FACOAL150(anteiso), EC 6.2.1.3
   ATP + CoA + fa4 -> PPi + AMP + fa4coa  (cytosol)
   Genes: WP_014407070.1

65. UDP-N-acetyl-D-mannosaminuronic acid transferase
   Undecaprenyl diphospho N-acetyl-glucosamine + UDP-N-acetyl-D-mannosaminouronate <-> UDP + Undecaprenyl-diphospho-N-acetylglucosamine-N-acetylmannosaminuronate  (cytosol)
   Genes: WP_010871262.1 or WP_010872894.1

66. N-Acetyl-D-glucosamine(anhydrous)N-Acetylmuramyl-tetrapeptide beta -1,4-N-acetylglucosaminidase
   H2O + N-Acetyl-D-glucosamine(anhydrous)N-Acetylmuramyl-tetrapeptide <-> N-Acetyl-D-glucosamine + 1,6-anhydrous-N-Acetylmuramyl-tetrapeptide  (cytosol)
   Genes: WP_010873055.1

67. anhydrous-N-Acetylmuramyl-tetrapeptide amidase
   H2O + 1,6-anhydrous-N-Acetylmuramyl-tetrapeptide <-> L-alanine-D-glutamate-meso-2,6-diaminoheptanedioate-D-alanine + 1,6-anhydrous-N-Acetylmuramate  (cytosol)
   Genes: WP_010871760.1 or WP_010872414.1 or WP_010872251.1

68. N-Acetyl-D-glucosamine(anhydrous)N-Acetylmuramyl-tetrapeptide amidase
   H2O + N-Acetyl-D-glucosamine(anhydrous)N-Acetylmuramyl-tetrapeptide <-> L-alanine-D-glutamate-meso-2,6-diaminoheptanedioate-D-alanine + N-Acetyl-D-glucosamine(anhydrous)N-Acetylmuramic acid  (cytosol)
   Genes: WP_010871760.1 or WP_010872414.1 or WP_010872251.1

69. N-Acetyl-D-glucosamine(anhydrous)N-Acetylmuramyl-tripeptide amidase
   H2O + N-Acetyl-D-glucosamine(anhydrous)N-Acetylmuramyl-tripeptide <-> L-alanine-D-glutamate-meso-2,6-diaminoheptanedioate + N-Acetyl-D-glucosamine(anhydrous)N-Acetylmuramic acid  (cytosol)
   Genes: WP_010871760.1 or WP_010872414.1 or WP_010872251.1

70. anhydrous-N-Acetylmuramyl-tripeptide amidase
   H2O + 1,6-anhydrous-N-Acetylmuramyl-tripeptide <-> L-alanine-D-glutamate-meso-2,6-diaminoheptanedioate + 1,6-anhydrous-N-Acetylmuramate  (cytosol)
   Genes: WP_010871760.1 or WP_010872414.1 or WP_010872251.1

71. 1,6-anhydrous-N-Acetylmuramate kinase
   H2O + ATP + 1,6-anhydrous-N-Acetylmuramate -> ADP + MurNAc 6-phosphate  (cytosol)
   Genes: WP_020861882.1

72. isopentadecanoyl-Diacylglycerol kinase, EC 2.7.1.107
   ATP + 1,2-Diisopentadecanoyl-sn-glycerol <-> ADP + 1,2-diisopentadecanoyl-sn-glycerol 3-phosphate  (cytosol)
   Genes: WP_010873505.1

73. isopentadecanoyl-phosphatidate cytidylyltransferase, EC 2.7.7.41
   CTP + 1,2-diisopentadecanoyl-sn-glycerol 3-phosphate -> PPi + H+ + CDP-1,2-diisopentadecanoylglycerol  (cytosol)
   Genes: WP_010872218.1

74. isopentadecanoyl-CDPdiacylglycerol:sn-glycerol-3-phosphate 3-phosphatidyltransferase, EC 2.7.8.5
   Glycerol-3-phosphate + CDP-1,2-diisopentadecanoylglycerol <-> CMP + Diisopentadecanoylphosphatidylglycerophosphate  (cytosol)
   Genes: WP_010873088.1

75. anteisopentadecanoyl-lipoteichoic acid synthesis (n=24), linked, N-acetylglucosamine substituted, EC 2.7.8.-
   24 UDP-N-acetylglucosamine + Anteisopentadecanoyllipoteichoic acid (n=24), linked, unsubstituted <-> 24 UDP + Anteisopentadecanoyllipoteichoic acid (n=24), linked, N-acetyl-D-glucosamine  (cytosol)
   Genes: WP_010871595.1

76. 8-methyl-trans-dec-2-enoyl-ACP:NAD+ oxidoreductase (A-specific), EC 1.3.1.0
   NADH + H+ + 8-methyl-trans-dec-2-enoyl-ACP -> NAD + 8-methyl-decanoyl-ACP  (cytosol)
   Genes: WP_014407072.1

77. diacylglycerol kinase (n-C18:1), EC 2.7.1.107
   ATP + 1,2-Diacyl-sn-glycerol dioctadec-11-enoyl <-> ADP + 1,2-dioctadec-11-enoyl-sn-glycerol 3-phosphate  (cytosol)
   Genes: WP_010873505.1

78. CDP-diacylglycerol synthetase (n-C18:1), EC 2.7.7.41
   CTP + 1,2-dioctadec-11-enoyl-sn-glycerol 3-phosphate -> PPi + H+ + CDP-1,2-dioctadec-11-enoylglycerol  (cytosol)
   Genes: WP_010872218.1

79. Phosphatidylglycerol synthase (n-C18:1), EC 2.7.8.5
   Glycerol-3-phosphate + CDP-1,2-dioctadec-11-enoylglycerol <-> CMP + Phosphatidylglycerophosphate dioctadec-11-enoyl  (cytosol)
   Genes: WP_010873088.1

80. diacylglycerol kinase (n-C16:0), EC 2.7.1.107
   ATP + 1,2-Diacyl-sn-glycerol dihexadecanoyl -> ADP + 1,2-dihexadecanoyl-sn-glycerol 3-phosphate  (cytosol)
   Genes: WP_010873505.1

81. CDP-diacylglycerol synthetase (n-C16:0), EC 2.7.7.41
   CTP + 1,2-dihexadecanoyl-sn-glycerol 3-phosphate -> PPi + H+ + CDP-1,2-dihexadecanoylglycerol  (cytosol)
   Genes: WP_010872218.1

82. Phosphatidylglycerol synthase (n-C16:0), EC 2.7.8.5
   Glycerol-3-phosphate + CDP-1,2-dihexadecanoylglycerol <-> CMP + Phosphatidylglycerophosphate dihexadecanoyl  (cytosol)
   Genes: WP_010873088.1

83. 14-methyl-trans-pentadec-2-enoyl-ACP:NAD+ oxidoreductase (A-specific), EC 1.3.1.0
   NADH + H+ + 14-methyl-trans-pentadec-2-enoyl-ACP -> NAD + 14-methyl-pentadecanoyl-ACP  (cytosol)
   Genes: WP_014407072.1

84. 13-methyl-trans-tetra-dec-2-enoyl-ACP:NAD+ oxidoreductase (A-specific), EC 1.3.1.0
   NADH + H+ + 13-methyl-trans-tetra-dec-2-enoyl-ACP -> NAD + 13-methyl-tetra-decanoyl-ACP  (cytosol)
   Genes: WP_014407072.1

85. Undecaprenyl-diphospho-N-acetylmuramoyl-(N-acetylglucosamine)-, EC 6.3.1.2
   ATP + NH3 + Undecaprenyl-diphospho-N-acetylmuramoyl-(N-acetylglucosamine)-L-alanyl-D-glutamyl-L-lysyl-D-alanyl-D-alanine -> ADP + Phosphate + H+ + Undecaprenyl-diphospho-N-acetylmuramoyl-(N-acetylglucosamine)-L-alanyl-D-glutaminyl-L-lysyl-D-alanyl-D-alanine  (cytosol)
   Genes: WP_010871683.1

86. 10-methyl-trans-undec-2-enoyl-ACP:NAD+ oxidoreductase (A-specific), EC 1.3.1.0
   NADH + H+ + 10-methyl-trans-undec-2-enoyl-ACP -> NAD + 10-methyl-undecanoyl-ACP  (cytosol)
   Genes: WP_014407072.1

87. 6-methyl-trans-hept-2-enoyl-ACP:NAD+ oxidoreductase (A-specific), EC 1.3.1.0
   NADH + H+ + 6-methyl-trans-hept-2-enoyl-ACP -> NAD + 6-methyl-heptanoyl-ACP  (cytosol)
   Genes: WP_014407072.1

88. 11-methyl-3-hydroxy-dodecanoyl-ACP hydro-lyase, EC 4.2.1.0
   11-methyl-3-hydroxy-dodecanoyl-ACP <-> H2O + 11-methyl-trans-dodec-2-enoyl-ACP  (cytosol)
   Genes: WP_010872534.1

89. 11-methyl-trans-dodec-2-enoyl-ACP:NAD+ oxidoreductase (A-specific), EC 1.3.1.0
   NADH + H+ + 11-methyl-trans-dodec-2-enoyl-ACP -> NAD + 11-methyl-dodecanoyl-ACP  (cytosol)
   Genes: WP_014407072.1

90. guanylate kinase (GMP:dATP)
   H+ + dATP + GMP <-> GDP + dADP  (cytosol)
   Genes: WP_010871278.1

91. 3-hydroxyacyl-[acyl-carrier-protein] dehydratase (n-C12:1), EC 4.2.1.61
   (R)-3-hydroxy-cis-dodec-5-enoyl-[acyl-carrier protein] <-> H2O + trans-3-cis-5-dodecenoyl-[acyl-carrier protein]  (cytosol)
   Genes: WP_010872534.1

92. murein D,D-carboxypeptidase (murein5p4p) (periplasm), EC 3.4.16.4
   H2O + two linked disacharide pentapeptide and tetrapeptide murein units (uncrosslinked, middle of chain) <-> D-Alanine + two linked disacharide tetrapeptide murein units (uncrosslinked, middle of chain)  (cytosol)
   Genes: WP_199303669.1 or WP_010874021.1 or WP_010873596.1 or WP_223211369.1

93. UDP-N-acetylmuramoyl-L-alanyl-D-gamma-glutamyl-meso-2,6-diaminopimelate-D-alanine L,D-carboxypeptidase
   H2O + UDP-N-acetylmuramoyl-L-alanyl-D-gamma-glutamyl-meso-2,6-diaminopimelate-D-alanine <-> D-Alanine + UDP-N-acetylmuramoyl-L-alanyl-D-gamma-glutamyl-meso-2-6-diaminopimelate  (cytosol)
   Genes: WP_010872934.1

94. murein D,D-carboxypeptidase (murein5px4p) (periplasm), EC 3.4.16.4
   H2O + two disacharide linked murein units, pentapeptide crosslinked tetrapeptide (A2pm->D-ala) (middle of chain) <-> D-Alanine + two disacharide linked murein units, tetrapeptide corsslinked tetrapeptide (A2pm->D-ala) (middle of chain)  (cytosol)
   Genes: WP_199303669.1 or WP_010874021.1 or WP_010873596.1 or WP_223211369.1

95. murein D,D-endopeptidase (murein4px4p) (periplasm)
   H2O + two disacharide linked murein units, tetrapeptide corsslinked tetrapeptide (A2pm->D-ala) (middle of chain) <-> two linked disacharide tetrapeptide murein units (uncrosslinked, middle of chain)  (cytosol)
   Genes: WP_199303669.1 or WP_010874021.1 or WP_010873596.1 or WP_223211369.1

96. Ferrocytochrome-c:oxygen oxidoreductase, EC 1.7.2.1, 1.9.3.1
   O2 + 4 H+ + 4 Cytochrome c2+ -> 2 H2O + 4 Cytochrome c3+  (cytosol)
   Genes: WP_010872599.1 or WP_010871919.1 or WP_010872598.1 or WP_010871918.1 or WP_010871917.1 or WP_010872744.1

97. 14-methyl-3-hydroxy-hexa-decanoyl-ACP hydro-lyase, EC 4.2.1.0
   14-methyl-3-hydroxy-hexa-decanoyl-ACP <-> H2O + 14-methyl-trans-hexa-dec-2-enoyl-ACP  (cytosol)
   Genes: WP_010872534.1

98. 14-methyl-trans-hexa-dec-2-enoyl-ACP:NAD+ oxidoreductase (A-specific), EC 1.3.1.0
   NADH + H+ + 14-methyl-trans-hexa-dec-2-enoyl-ACP -> NAD + 14-methyl-hexa-decanoyl-ACP  (cytosol)
   Genes: WP_014407072.1

99. aldehyde dehydrogenase (aminoacetaldehyde, NAD)
   H2O + NAD + Aminoacetaldehyde -> NADH + Glycine + 2 H+  (cytosol)
   Genes: WP_010873792.1

100. aminopeptidase, EC 3.4.13.18
   H2O + Ala-Leu -> L-Alanine + L-Leucine  (cytosol)
   Genes: WP_285891542.1 or WP_014407121.1 or WP_014407121.1 or WP_010873705.1 or WP_010873693.1 or WP_010873918.1